One subsystem of AAA027J17Balanced (celawson87/reverseEcology), a genome-scale metabolic model of an organism or community that the file does not name: 4 reactions and 4 genes.

1. LL-2,6-Diaminoheptanedioate 2-epimerase, EC 5.1.1.7
   LL-2,6-Diaminopimelate <-> meso-2,6-Diaminopimelate  (cytoplasm)
   Genes: kb|g.236159.CDS.798

2. meso-2,6-Diaminoheptanedioate carboxy-lyase, EC 4.1.1.20
   H+ + meso-2,6-Diaminopimelate -> CO2 + L-Lysine  (cytoplasm)
   Genes: kb|g.236159.CDS.515

3. Succinyl-CoA:2,3,4,5-tetrahydropyridine-2,6-dicarboxylate, EC 2.3.1.117
   H2O + Succinyl-CoA + tetrahydrodipicolinate -> CoA + N-Succinyl-L-2-amino-6-oxopimelate  (cytoplasm)
   Genes: kb|g.236159.CDS.19

4. N-Succinyl-L-2,6-diaminoheptanedioate:2-ocoglytarate, EC 2.6.1.17
   2-Oxoglutarate + N-Succinyl-L-2,6-diaminopimelate <-> L-Glutamate + N-Succinyl-L-2-amino-6-oxopimelate  (cytoplasm)
   Genes: kb|g.236159.CDS.38

Genes: kb|g.236159.CDS.798, kb|g.236159.CDS.515, kb|g.236159.CDS.19, kb|g.236159.CDS.38

Subsystem: Lysine Biosynthesis DAP Pathway